Cardiolipin Biosynthesis CL(i-12:0/i-12:0/a-13:0/i-14:0)[rac] (SMP0554180)

Organism: Bos taurus
Category: Metabolite Pathway / Metabolic
Propagated by homology from SMP0376032

Summary
Cardiolipin (CL) is an important component of the inner mitochondrial membrane where it constitutes about 20% of the total lipid composition. It is essential for the optimal function of numerous enzymes that are involved in mitochondrial energy metabolism (Wikipedia). Cardiolipin biosynthesis occurs mainly in the mitochondria, but there also exists an alternative synthesis route for CDP-diacylglycerol that takes place in the endoplasmic reticulum. This second route may supplement this pathway. All membrane-localized enzymes are coloured dark green in the image. First, dihydroxyacetone phosphate (or glycerone phosphate) from glycolysis is used by the cytosolic enzyme glycerol-3-phosphate dehydrogenase [NAD(+)] to synthesize sn-glycerol 3-phosphate. Second, the mitochondrial outer membrane enzyme glycerol-3-phosphate acyltransferase esterifies an acyl-group to the sn-1 position of sn-glycerol 3-phosphate to form 1-acyl-sn-glycerol 3-phosphate (lysophosphatidic acid or LPA). Third, the enzyme 1-acyl-sn-glycerol-3-phosphate acyltransferase converts LPA into phosphatidic acid (PA or 1,2-diacyl-sn-glycerol 3-phosphate) by esterifying an acyl-group to the sn-2 position of the glycerol backbone. PA is then transferred to the inner mitochondrial membrane to continue cardiolipin synthesis. Fourth, magnesium-dependent phosphatidate cytidylyltransferase catalyzes the conversion of PA into CDP-diacylglycerol. Fifth, CDP-diacylglycerol--glycerol-3-phosphate 3-phosphatidyltransferase synthesizes phosphatidylglycerophosphate (PGP). Sixth, phosphatidylglycerophosphatase and protein-tyrosine phosphatase dephosphorylates PGP to form phosphatidylglycerol (PG). Last, cardiolipin synthase catalyzes the synthesis of cardiolipin by transferring a phosphatidyl group from a second CDP-diacylglycerol to PG. It requires a divalent metal cation cofactor.

Reactions among these elements
1. Dihydroxyacetone phosphate + NADH => Glycerol 3-phosphate + NAD; catalysed by Glycerol-3-phosphate dehydrogenase [NAD(+)], cytoplasmic (GPD1)
2. Isododecanoyl-CoA + Glycerol 3-phosphate => Coenzyme A + LysoPA(i-12:0/0:0); catalysed by Glycerol-3-phosphate acyltransferase
3. LysoPA(i-12:0/0:0) + Isododecanoyl-CoA => PA(i-12:0/i-12:0) + Coenzyme A; catalysed by 1-Acyl-sn-glycerol-3-phosphate acyltransferase epsilon
4. Cytidine triphosphate + PA(i-12:0/i-12:0) => Pyrophosphate + CDP-DG(i-12:0/i-12:0); catalysed by Phosphatidate cytidylyltransferase 2
5. CDP-DG(i-12:0/i-12:0) + Glycerol 3-phosphate => PGP(i-12:0/i-12:0) + Cytidine monophosphate; catalysed by CDP-diacylglycerol--glycerol-3-phosphate 3-phosphatidyltransferase, mitochondrial

Proteins
Glycerol-3-phosphate dehydrogenase [NAD(+)], cytoplasmic (GPD1, Q5EA88); Glycerol-3-phosphate dehydrogenase [NAD(+)], cytoplasmic (GPD1, Q2HJE6); Phosphatidate cytidylyltransferase 2 (CDS2, A0JNC1); CDP-diacylglycerol--glycerol-3-phosphate 3-phosphatidyltransferase, mitochondrial (PGS1, Q2KJ28); Glycerol-3-phosphate acyltransferase; 1-Acyl-sn-glycerol-3-phosphate acyltransferase epsilon; Phosphatidylglycerophosphatase and protein-tyrosine phosphatase 1; Cardiolipin synthase

Genes in the diagram
GPAM, AGPAT4, PTPMT1, CRLS1

Metabolites
CDP-DG(a-13:0/i-14:0); CDP-DG(i-12:0/i-12:0); Coenzyme A; Cytidine monophosphate; Cytidine triphosphate; Dihydroxyacetone phosphate; Glycerol 3-phosphate; Hydrogen Ion; Isododecanoyl-CoA; LysoPA(i-12:0/0:0); NAD; NADH; PA(i-12:0/i-12:0); PG(16:0/16:0); PGP(i-12:0/i-12:0); Phosphate; Pyrophosphate; Water

References
PMID 16305752, PMID 16276094, PMID 19393038